One subsystem of Path2Models BMID000000141042, a genome-scale metabolic model of Pseudomonas fluorescens F113: 6 reactions and 14 genes.
The model assigns no subsystems; reactions are grouped by the KEGG pathway of their KEGG reaction, so a group may be only a fragment of its pathway. Arrows are two-way because the pipeline did not curate directions.

1. R03898, EC 4.2.1.35
   H2O + citraconate(2-) ⇌ D-erythro-3-methylmalate(2-)  (intracellular)
   Genes: PSF113_1904 or PSF113_1905 or PSF113_3577 or PSF113_3578
   KEGG R03898

2. (2R,3S)-3-methylmalate:NAD+ oxidoreductase, EC 1.1.1.85, 1.1.1.n5
   NADH(2-) + CO(2) + 2-oxobutanoate ⇌ D-erythro-3-methylmalate(2-) + NAD(+)  (intracellular)
   Genes: PSF113_1907
   KEGG R00994

3. (R)-2-Methylmalate hydro-lyase, EC 4.2.1.35
   H2O + citraconate(2-) ⇌ D-citramalate(2-)  (intracellular)
   Genes: PSF113_1904 or PSF113_1905 or PSF113_3577 or PSF113_3578
   KEGG R03896

4. pyruvate:pyruvate acetaldehydetransferase (decarboxylating), EC 2.2.1.6, 4.1.3.18
   H(+) + 2 pyruvate ⇌ CO(2) + 2-acetyllactate  (intracellular)
   Genes: PSF113_2486 or PSF113_4672 or PSF113_4971 or PSF113_4972 or MetaCyc_GJXA_2506_MONOMER or MetaCyc_GJXA_4702_MONOMER
   KEGG R00006, R00226

5. 4-hydroxy-4-methyl-2-oxoglutarate pyruvate-lyase (pyruvate-forming), EC 4.1.3.17
   2 pyruvate ⇌ 4-hydroxy-4-methyl-2-oxoglutarate(2-)  (intracellular)
   Genes: PSF113_3479
   KEGG R00008

6. Itaconate:CoA ligase (ADP-forming), EC 6.2.1.5
   CoA + itaconate(2-) + ATP ⇌ itaconyl-CoA(5-) + ADP + phosphate  (intracellular)
   Genes: PSF113_4236 or PSF113_4237
   KEGG R02404

Genes: PSF113_1904, PSF113_1905, PSF113_3577, PSF113_3578, PSF113_1907, PSF113_2486, PSF113_4672, PSF113_4971, PSF113_4972, MetaCyc_GJXA_2506_MONOMER, MetaCyc_GJXA_4702_MONOMER, PSF113_3479, PSF113_4236, PSF113_4237

Subsystem: C5-Branched dibasic acid metabolism